# Cardiolipin Biosynthesis CL(12:0/15:0/15:0/i-22:0) (SMP0264710)

Organism: Mus musculus
Category: Metabolite Pathway / Metabolic

## Description
Cardiolipin (CL) is an important component of the inner mitochondrial membrane where it constitutes about 20% of the total lipid composition. It is essential for the optimal function of numerous enzymes that are involved in mitochondrial energy metabolism (Wikipedia). Cardiolipin biosynthesis occurs mainly in the mitochondria, but there also exists an alternative synthesis route for CDP-diacylglycerol that takes place in the endoplasmic reticulum. This second route may supplement this pathway. All membrane-localized enzymes are coloured dark green in the image. First, dihydroxyacetone phosphate (or glycerone phosphate) from glycolysis is used by the cytosolic enzyme glycerol-3-phosphate dehydrogenase [NAD(+)] to synthesize sn-glycerol 3-phosphate. Second, the mitochondrial outer membrane enzyme glycerol-3-phosphate acyltransferase esterifies an acyl-group to the sn-1 position of sn-glycerol 3-phosphate to form 1-acyl-sn-glycerol 3-phosphate (lysophosphatidic acid or LPA). Third, the enzyme 1-acyl-sn-glycerol-3-phosphate acyltransferase converts LPA into phosphatidic acid (PA or 1,2-diacyl-sn-glycerol 3-phosphate) by esterifying an acyl-group to the sn-2 position of the glycerol backbone. PA is then transferred to the inner mitochondrial membrane to continue cardiolipin synthesis. Fourth, magnesium-dependent phosphatidate cytidylyltransferase catalyzes the conversion of PA into CDP-diacylglycerol. Fifth, CDP-diacylglycerol--glycerol-3-phosphate 3-phosphatidyltransferase synthesizes phosphatidylglycerophosphate (PGP). Sixth, phosphatidylglycerophosphatase and protein-tyrosine phosphatase dephosphorylates PGP to form phosphatidylglycerol (PG). Last, cardiolipin synthase catalyzes the synthesis of cardiolipin by transferring a phosphatidyl group from a second CDP-diacylglycerol to PG. It requires a divalent metal cation cofactor.

## References
PMID 3027100, PMID 3755721, PMID 3015943, PMID 1721057, PMID 16682971, PMID 16141072